RNA polymerase - Francisella tularensis subsp. holarctica FTNF002-00
KEGG pathway fta03020
Organism: Francisella tularensis subsp. holarctica FTNF002-00 (Prokaryotes > Bacteria > other Gammaproteobacteria > Francisella)
Genes are placed on KEGG's reference pathway by orthology. The organism may not use every step.
Class: Genetic Information Processing > Transcription

## Genes
rpoB (FTA_1848): DNA-directed RNA polymerase, beta subunit [K03043; EC 2.7.7.6]
rpoA1 (FTA_0275): DNA-directed RNA polymerase, alpha subunit [K03040; EC 2.7.7.6]
rpoA2 (FTA_0649): DNA-directed RNA polymerase, alpha subunit [K03040; EC 2.7.7.6]
rpoZ (FTA_1617): DNA-directed RNA polymerase, omega subunit [K03060; EC 2.7.7.6]
